One subsystem of SRR9220520.asm1 (Gibbons-Lab/2021_microbiome_course_data), a genome-scale metabolic model of an organism or community that the file does not name: 200 reactions and 96 genes (part 2 of 2).
The model file names no subsystems; reactions are grouped by the subsystem or pathway that their identifiers have in BiGG, VMH, KEGG or MetaCyc, so a group may be only a fragment of its pathway.

reaction | equation | compartment | EC | gene rule | PMID
Manganese (Mn+2) transport in via proton symport (periplasm) | H+ [periplasm] + Manganese [periplasm] → H+ [cytosol] + Manganese [cytosol] | several | - | k141_14_496 or k141_24_46 | -
NMN permease (periplasm) | NMN [periplasm] → NMN [cytosol] | several | - | k141_14_413 | -
Nitrate transport via ABC system (periplasm) | ATP [cytosol] + H2O [cytosol] + Nitrate [periplasm] → ADP [cytosol] + H+ [cytosol] + Nitrate [cytosol] + Phosphate [cytosol] | several | 3.6.3.26 | k141_14_260 or k141_14_537 or (k141_14_260 and k141_26_60) | -
Ornithine transport via ABC system (periplasm) | ATP [cytosol] + H2O [cytosol] + Ornithine [periplasm] → ADP [cytosol] + H+ [cytosol] + Ornithine [cytosol] + Phosphate [cytosol] | several | 3.6.3.21 | k141_3_4 or (k141_14_131 and k141_31_45) or (k141_14_131 and k141_3_4) or (k141_31_44 and k141_31_45) or (k141_14_127 and k141_14_34 and k141_29_17) or (k141_14_131 and k141_31_43 and k141_31_45) | -
Phosphatidate transport via ABC system (n-C12:0, periplasm) | ATP [cytosol] + H2O [cytosol] + 1,2-didodecanoyl-sn-glycerol 3-phosphate [cytosol] → ADP [cytosol] + H+ [cytosol] + 1,2-didodecanoyl-sn-glycerol 3-phosphate [periplasm] + Phosphate [cytosol] | several | - | k141_4_13 or k141_4_14 | -
Phosphatidate transport via ABC system (n-C14:0, periplasm) | ATP [cytosol] + H2O [cytosol] + 1,2-ditetradecanoyl-sn-glycerol 3-phosphate [cytosol] → ADP [cytosol] + H+ [cytosol] + 1,2-ditetradecanoyl-sn-glycerol 3-phosphate [periplasm] + Phosphate [cytosol] | several | - | k141_4_13 or k141_4_14 | -
Phosphatidate transport via ABC system (n-C14:1, periplasm) | ATP [cytosol] + H2O [cytosol] + 1,2-ditetradec-7-enoyl-sn-glycerol 3-phosphate [cytosol] → ADP [cytosol] + H+ [cytosol] + 1,2-ditetradec-7-enoyl-sn-glycerol 3-phosphate [periplasm] + Phosphate [cytosol] | several | - | k141_4_13 or k141_4_14 | -
Phosphatidate transport via ABC system (n-C16:0, periplasm) | ATP [cytosol] + H2O [cytosol] + 1,2-dihexadecanoyl-sn-glycerol 3-phosphate [cytosol] → ADP [cytosol] + H+ [cytosol] + 1,2-dihexadecanoyl-sn-glycerol 3-phosphate [periplasm] + Phosphate [cytosol] | several | - | k141_4_13 or k141_4_14 | -
Phosphatidate transport via ABC system (n-C16:1, periplasm) | ATP [cytosol] + H2O [cytosol] + 1,2-dihexadec-9-enoyl-sn-glycerol 3-phosphate [cytosol] → ADP [cytosol] + H+ [cytosol] + 1,2-dihexadec-9-enoyl-sn-glycerol 3-phosphate [periplasm] + Phosphate [cytosol] | several | - | k141_4_13 or k141_4_14 | -
Phosphatidate transport via ABC system (n-C18:0, periplasm) | ATP [cytosol] + H2O [cytosol] + 1,2-dioctadecanoyl-sn-glycerol 3-phosphate [cytosol] → ADP [cytosol] + H+ [cytosol] + 1,2-dioctadecanoyl-sn-glycerol 3-phosphate [periplasm] + Phosphate [cytosol] | several | - | k141_4_13 or k141_4_14 | -
Phosphatidate transport via ABC system (n-C18:1, periplasm) | ATP [cytosol] + H2O [cytosol] + 1,2-dioctadec-11-enoyl-sn-glycerol 3-phosphate [cytosol] → ADP [cytosol] + H+ [cytosol] + 1,2-dioctadec-11-enoyl-sn-glycerol 3-phosphate [periplasm] + Phosphate [cytosol] | several | - | k141_4_13 or k141_4_14 | -
Phosphatidylethanolamine transport via ABC system (n-C12:0, periplasm) | ATP [cytosol] + H2O [cytosol] + Phosphatidylethanolamine (didodecanoyl, n-C12:0) [cytosol] → ADP [cytosol] + H+ [cytosol] + Phosphatidylethanolamine (didodecanoyl, n-C12:0) [periplasm] + Phosphate [cytosol] | several | - | k141_4_13 or k141_4_14 | -
Phosphatidylethanolamine transport via ABC system (n-C14:0, periplasm) | ATP [cytosol] + H2O [cytosol] + Phosphatidylethanolamine (ditetradecanoyl, n-C14:0) [cytosol] → ADP [cytosol] + H+ [cytosol] + Phosphatidylethanolamine (ditetradecanoyl, n-C14:0) [periplasm] + Phosphate [cytosol] | several | - | k141_4_13 or k141_4_14 | -
Phosphatidylethanolamine transport via ABC system (n-C14:1, periplasm) | ATP [cytosol] + H2O [cytosol] + Phosphatidylethanolamine (ditetradec-7-enoyl, n-C14:1) [cytosol] → ADP [cytosol] + H+ [cytosol] + Phosphatidylethanolamine (ditetradec-7-enoyl, n-C14:1) [periplasm] + Phosphate [cytosol] | several | - | k141_4_13 or k141_4_14 | -
Phosphatidylethanolamine transport via ABC system (n-C16:0, periplasm) | ATP [cytosol] + H2O [cytosol] + Phosphatidylethanolamine (dihexadecanoyl, n-C16:0) [cytosol] → ADP [cytosol] + H+ [cytosol] + Phosphatidylethanolamine (dihexadecanoyl, n-C16:0) [periplasm] + Phosphate [cytosol] | several | - | k141_4_13 or k141_4_14 | -
Phosphatidylethanolamine transport via ABC system (n-C16:1, periplasm) | ATP [cytosol] + H2O [cytosol] + Phosphatidylethanolamine (dihexadec-9enoyl, n-C16:1) [cytosol] → ADP [cytosol] + H+ [cytosol] + Phosphatidylethanolamine (dihexadec-9enoyl, n-C16:1) [periplasm] + Phosphate [cytosol] | several | - | k141_4_13 or k141_4_14 | -
Phosphatidylethanolamine transport via ABC system (n-C18:0, periplasm) | ATP [cytosol] + H2O [cytosol] + Phosphatidylethanolamine (dioctadecanoyl, n-C18:0) [cytosol] → ADP [cytosol] + H+ [cytosol] + Phosphatidylethanolamine (dioctadecanoyl, n-C18:0) [periplasm] + Phosphate [cytosol] | several | - | k141_4_13 or k141_4_14 | -
Phosphatidylethanolamine transport via ABC system (n-C18:1, periplasm) | ATP [cytosol] + H2O [cytosol] + Phosphatidylethanolamine (dioctadec-11-enoyl, n-C18:1) [cytosol] → ADP [cytosol] + H+ [cytosol] + Phosphatidylethanolamine (dioctadec-11-enoyl, n-C18:1) [periplasm] + Phosphate [cytosol] | several | - | k141_4_13 or k141_4_14 | -
Phosphatidylglycerol transport via ABC system (n-C12:0, periplasm) | ATP [cytosol] + H2O [cytosol] + Phosphatidylglycerol (didodecanoyl, n-C12:0) [cytosol] → ADP [cytosol] + H+ [cytosol] + Phosphatidylglycerol (didodecanoyl, n-C12:0) [periplasm] + Phosphate [cytosol] | several | - | k141_4_13 or k141_4_14 | -
Phosphatidylglycerol transport via ABC system (n-C14:0, periplasm) | ATP [cytosol] + H2O [cytosol] + Phosphatidylglycerol (ditetradecanoyl, n-C14:0) [cytosol] → ADP [cytosol] + H+ [cytosol] + Phosphatidylglycerol (ditetradecanoyl, n-C14:0) [periplasm] + Phosphate [cytosol] | several | - | k141_4_13 or k141_4_14 | -
Phosphatidylglycerol transport via ABC system (n-C14:1, periplasm) | ATP [cytosol] + H2O [cytosol] + Phosphatidylglycerol (ditetradec-7-enoyl, n-C14:1) [cytosol] → ADP [cytosol] + H+ [cytosol] + Phosphatidylglycerol (ditetradec-7-enoyl, n-C14:1) [periplasm] + Phosphate [cytosol] | several | - | k141_4_13 or k141_4_14 | -
Phosphatidylglycerol transport via ABC system (n-C16:0, periplasm) | ATP [cytosol] + H2O [cytosol] + Phosphatidylglycerol (dihexadecanoyl, n-C16:0) [cytosol] → ADP [cytosol] + H+ [cytosol] + Phosphatidylglycerol (dihexadecanoyl, n-C16:0) [periplasm] + Phosphate [cytosol] | several | - | k141_4_13 or k141_4_14 | -
Phosphatidylglycerol transport via ABC system (n-C16:1, periplasm) | ATP [cytosol] + H2O [cytosol] + Phosphatidylglycerol (dihexadec-9-enoyl, n-C16:1) [cytosol] → ADP [cytosol] + H+ [cytosol] + Phosphatidylglycerol (dihexadec-9-enoyl, n-C16:1) [periplasm] + Phosphate [cytosol] | several | - | k141_4_13 or k141_4_14 | -
Phosphatidylglycerol transport via ABC system (n-C18:0, periplasm) | ATP [cytosol] + H2O [cytosol] + Phosphatidylglycerol (dioctadecanoyl, n-C18:0) [cytosol] → ADP [cytosol] + H+ [cytosol] + Phosphatidylglycerol (dioctadecanoyl, n-C18:0) [periplasm] + Phosphate [cytosol] | several | - | k141_4_13 or k141_4_14 | -
Phosphatidylglycerol transport via ABC system (n-C18:1, periplasm) | ATP [cytosol] + H2O [cytosol] + Phosphatidylglycerol (dioctadec-11-enoyl, n-C18:1) [cytosol] → ADP [cytosol] + H+ [cytosol] + Phosphatidylglycerol (dioctadec-11-enoyl, n-C18:1) [periplasm] + Phosphate [cytosol] | several | - | k141_4_13 or k141_4_14 | -
Phosphatidylglycerophosphate transport via ABC system (n-C12:0, periplasm) | ATP [cytosol] + H2O [cytosol] + Phosphatidylglycerophosphate (didodecanoyl, n-C12:0) [cytosol] → ADP [cytosol] + H+ [cytosol] + Phosphatidylglycerophosphate (didodecanoyl, n-C12:0) [periplasm] + Phosphate [cytosol] | several | - | k141_4_13 or k141_4_14 | -
Phosphatidylglycerophosphate transport via ABC system (n-C14:0, periplasm) | ATP [cytosol] + H2O [cytosol] + Phosphatidylglycerophosphate (ditetradecanoyl, n-C14:0) [cytosol] → ADP [cytosol] + H+ [cytosol] + Phosphatidylglycerophosphate (ditetradecanoyl, n-C14:0) [periplasm] + Phosphate [cytosol] | several | - | k141_4_13 or k141_4_14 | -
Phosphatidylglycerophosphate transport via ABC system (n-C14:1, periplasm) | ATP [cytosol] + H2O [cytosol] + Phosphatidylglycerophosphate (ditetradec-7-enoyl, n-C14:1) [cytosol] → ADP [cytosol] + H+ [cytosol] + Phosphatidylglycerophosphate (ditetradec-7-enoyl, n-C14:1) [periplasm] + Phosphate [cytosol] | several | - | k141_4_13 or k141_4_14 | -
Phosphatidylglycerophosphate transport via ABC system (n-C16:0, periplasm) | ATP [cytosol] + H2O [cytosol] + Phosphatidylglycerophosphate (dihexadecanoyl, n-C16:0) [cytosol] → ADP [cytosol] + H+ [cytosol] + Phosphatidylglycerophosphate (dihexadecanoyl, n-C16:0) [periplasm] + Phosphate [cytosol] | several | - | k141_4_13 or k141_4_14 | -
Phosphatidylglycerophosphate transport via ABC system (n-C16:1, periplasm) | ATP [cytosol] + H2O [cytosol] + Phosphatidylglycerophosphate (dihexadec-9-enoyl, n-C16:1) [cytosol] → ADP [cytosol] + H+ [cytosol] + Phosphatidylglycerophosphate (dihexadec-9-enoyl, n-C16:1) [periplasm] + Phosphate [cytosol] | several | - | k141_4_13 or k141_4_14 | -
Phosphatidylglycerophosphate transport via ABC system (n-C18:0, periplasm) | ATP [cytosol] + H2O [cytosol] + Phosphatidylglycerophosphate (dioctadecanoyl, n-C18:0) [cytosol] → ADP [cytosol] + H+ [cytosol] + Phosphatidylglycerophosphate (dioctadecanoyl, n-C18:0) [periplasm] + Phosphate [cytosol] | several | - | k141_4_13 or k141_4_14 | -
Phosphatidylglycerophosphate transport via ABC system (n-C18:1, periplasm) | ATP [cytosol] + H2O [cytosol] + Phosphatidylglycerophosphate (dioctadec-11-enoyl, n-C18:1) [cytosol] → ADP [cytosol] + H+ [cytosol] + Phosphatidylglycerophosphate (dioctadec-11-enoyl, n-C18:1) [periplasm] + Phosphate [cytosol] | several | - | k141_4_13 or k141_4_14 | -
Na+/Propionate symporter (periplasm) | Sodium [periplasm] + Propionate (n-C3:0) [periplasm] → Sodium [cytosol] + Propionate (n-C3:0) [cytosol] | several | - | k141_35_40 | -
L-proline transport via ABC system (periplasm) | ATP [cytosol] + H2O [cytosol] + L-Proline [periplasm] → ADP [cytosol] + H+ [cytosol] + Phosphate [cytosol] + L-Proline [cytosol] | several | - | k141_14_37 or k141_14_46 or k141_14_544 or (k141_14_544 and k141_24_34) or (k141_14_128 and k141_14_32 and k141_31_44) or (k141_31_20 and k141_31_21 and k141_31_22 and k141_31_23) | -
L-proline reversible transport via proton symport (periplasm) | H+ [periplasm] + L-Proline [periplasm] → H+ [cytosol] + L-Proline [cytosol] | several | - | k141_14_121 or k141_35_95 | -
Na+/Proline-L symporter (periplasm) | Sodium [periplasm] + L-Proline [periplasm] → Sodium [cytosol] + L-Proline [cytosol] | several | - | k141_35_40 | -
Putrescine transport via ABC system (periplasm) | ATP [cytosol] + H2O [cytosol] + Putrescine [periplasm] → ADP [cytosol] + H+ [cytosol] + Phosphate [cytosol] + Putrescine [cytosol] | several | 3.6.3.31 | k141_26_35 or k141_29_9 or k141_31_38 or k141_8_152 or (k141_26_35 and k141_30_2) | -
Putrescine transport in via proton symport | H+ [periplasm] + Putrescine [periplasm] → H+ [cytosol] + Putrescine [cytosol] | several | - | k141_14_22 | -
Quinate transport (periplasm) | Quinate [periplasm] ⇌ Quinate [cytosol] | several | - | - | -
Quinateproton symport transport | H+ [periplasm] + Quinate [periplasm] → H+ [cytosol] + Quinate [cytosol] | several | - | k141_35_88 | -
R 3 Hydroxy acid transport diffusion C100   periplasm | 3 hydroxydecanoic acid [periplasm] ⇌ 3 hydroxydecanoic acid [cytosol] | several | - | - | -
R 3 Hydroxy acid transport diffusion C101   periplasm | 3 Hydroxy 4Z decenic acid [periplasm] ⇌ 3 Hydroxy 4Z decenic acid [cytosol] | several | - | - | -
R 3 Hydroxy acid transport diffusion C140   periplasm | 3 Hydroxytetradecanoic acid [periplasm] ⇌ 3 Hydroxytetradecanoic acid [cytosol] | several | - | - | -
R 3 Hydroxy acid transport diffusion C60   periplasm | 3 hydroxyhexanoic acid [periplasm] ⇌ 3 hydroxyhexanoic acid [cytosol] | several | - | - | -
D-ribose transport via ABC system (periplasm) | ATP [cytosol] + H2O [cytosol] + D-Ribose [periplasm] → ADP [cytosol] + H+ [cytosol] + Phosphate [cytosol] + D-Ribose [cytosol] | several | 3.6.3.17 | k141_14_139 or k141_14_140 or k141_14_141 or (k141_14_139 and k141_14_141) or (k141_14_138 and k141_14_139 and k141_14_140) or (k141_14_138 and k141_14_139 and k141_14_141) or (k141_14_138 and k141_14_140 and k141_14_141) or (k141_14_138 and k141_14_139 and k141_14_140 and k141_14_141) | -
Salmochelin S4 transport via ABC system periplasm | ATP [cytosol] + H2O [cytosol] + Salmochelin-S4 [cytosol] → ADP [cytosol] + H+ [cytosol] + Phosphate [cytosol] + Salmochelin-S4 [periplasm] | several | - | k141_4_14 | -
L-serine via sodium symport (periplasm) | Sodium [periplasm] + L-Serine [periplasm] → Sodium [cytosol] + L-Serine [cytosol] | several | - | k141_31_48 | -
Shikimate transport in via proton symport (periplasm) | H+ [periplasm] + Shikimate [periplasm] → H+ [cytosol] + Shikimate [cytosol] | several | - | k141_35_88 | -
Sulfite transport via ABC system (periplasm) | ATP [cytosol] + H2O [cytosol] + Sulfite [periplasm] → ADP [cytosol] + H+ [cytosol] + Phosphate [cytosol] + Sulfite [cytosol] | several | - | k141_14_231 or (k141_11_18 and k141_26_35) | -
Sucrose transport via PEP:Pyr  (periplasm) | Phosphoenolpyruvate [cytosol] + Sucrose [periplasm] → Pyruvate [cytosol] + Sucrose 6-phosphate [cytosol] | several | - | k141_26_12 | -
L-threonine transport via ABC system (periplasm) | ATP [cytosol] + H2O [cytosol] + L-Threonine [periplasm] → ADP [cytosol] + H+ [cytosol] + Phosphate [cytosol] + L-Threonine [cytosol] | several | - | k141_31_20 and k141_31_21 and k141_31_22 and k141_31_23 | -
L-threonine  via sodium symport (periplasm) | Sodium [periplasm] + L-Threonine [periplasm] → Sodium [cytosol] + L-Threonine [cytosol] | several | - | k141_31_48 | -
Trinitrotoluene transport via diffusion  periplasm to cytosol  irreversible | 2 4 6 Trinitrotoluene [periplasm] → 2 4 6 Trinitrotoluene [cytosol] | several | - | - | -
Trehalose transport via PEP:Pyr PTS (periplasm) | Phosphoenolpyruvate [cytosol] + Trehalose [periplasm] → Pyruvate [cytosol] + Alpha,alpha'-Trehalose 6-phosphate [cytosol] | several | 2.7.1.69 | k141_26_12 or k141_26_215 | -
UHBZ1t LPAREN pp RPAREN | 4-Hydroxybenzoate [periplasm] + H+ [periplasm] → 4-Hydroxybenzoate [cytosol] + H+ [cytosol] | several | - | k141_8_100 | -
Uric acid transporter | H+ [periplasm] + Urate [periplasm] → H+ [cytosol] + Urate [cytosol] | several | - | k141_14_255 | -
Uracil transport in via proton symport (periplasm) | H+ [periplasm] + Uracil [periplasm] → H+ [cytosol] + Uracil [cytosol] | several | - | k141_14_180 or k141_14_255 | -
Urea transport via facilitate diffusion (periplasm) | Urea [periplasm] ⇌ Urea [cytosol] | several | - | k141_18_36 | -
L-valine transport via ABC system (periplasm) | ATP [cytosol] + H2O [cytosol] + L-Valine [periplasm] → ADP [cytosol] + H+ [cytosol] + Phosphate [cytosol] + L-Valine [cytosol] | several | - | (k141_14_128 and k141_14_32 and k141_31_44) or (k141_31_20 and k141_31_21 and k141_31_22 and k141_31_23) | -
Xanthine transport in via proton symport (periplasm) | H+ [periplasm] + Xanthine [periplasm] → H+ [cytosol] + Xanthine [cytosol] | several | - | k141_14_180 or k141_14_255 | -
D-xylose transport via ABC system (periplasm) | ATP [cytosol] + H2O [cytosol] + D-Xylose [periplasm] → ADP [cytosol] + H+ [cytosol] + Phosphate [cytosol] + D-Xylose [cytosol] | several | - | k141_14_140 or (k141_14_140 and k141_14_550) | -
D-xylose transport in via proton symport (periplasm) | H+ [periplasm] + D-Xylose [periplasm] → H+ [cytosol] + D-Xylose [cytosol] | several | - | k141_8_100 | -
Autoinducer-2 ABC transporter | ATP [cytosol] + H2O [cytosol] + (2R,4S)-2-methyl-2,3,3,4-tetrahydroxytetrahydrofuran [periplasm] → ADP [cytosol] + H+ [cytosol] + (2R,4S)-2-methyl-2,3,3,4-tetrahydroxytetrahydrofuran [cytosol] + Phosphate [cytosol] | several | - | k141_14_141 and k141_14_550 | -
Quorum signal AI-2 exporter | (2R,4S)-2-methyl-2,3,3,4-tetrahydroxytetrahydrofuran [cytosol] → (2R,4S)-2-methyl-2,3,3,4-tetrahydroxytetrahydrofuran [periplasm] | several | - | - | -
L-arabinose transport via ABC system (periplasm) | L-Arabinose [periplasm] + ATP [cytosol] + H2O [cytosol] → ADP [cytosol] + L-Arabinose [cytosol] + H+ [cytosol] + Phosphate [cytosol] | several | 3.6.3.17 | k141_14_139 | -
L-arabinose transport via proton antiport (periplasm) | L-Arabinose [cytosol] + H+ [periplasm] → L-Arabinose [periplasm] + H+ [cytosol] | several | - | k141_14_142 or k141_8_153 | -
Cadmium (Cd+2) transport out via proton antiport (periplasm) | Cadmium [cytosol] + H+ [periplasm] + Potassium [periplasm] → Cadmium [periplasm] + H+ [cytosol] + Potassium [cytosol] | several | - | k141_8_144 | -
Ammonium transport out via K+ antiport (periplasm) | Potassium [cytosol] + Ammonium [periplasm] → Potassium [periplasm] + Ammonium [cytosol] | several | - | k141_7_58 | -
Cobalt transport out via proton antiporter (periplasm) | Co2+ [cytosol] + H+ [periplasm] + Potassium [periplasm] → Co2+ [periplasm] + H+ [cytosol] + Potassium [cytosol] | several | - | k141_8_144 | -
Nickel transport out via antiport (periplasm) | H+ [periplasm] + Potassium [periplasm] + Nickel [cytosol] → H+ [cytosol] + Potassium [cytosol] + Nickel [periplasm] | several | - | k141_8_144 | -
Zinc transport out via antiport (periplasm) | H+ [periplasm] + Potassium [periplasm] + Zinc [cytosol] → H+ [cytosol] + Potassium [cytosol] + Zinc [periplasm] | several | - | k141_8_144 | -
D-carnitine transport via ABC system (periplasm) | ATP [cytosol] + D-Carnitine [periplasm] + H2O [cytosol] → ADP [cytosol] + D-Carnitine [cytosol] + H+ [cytosol] + Phosphate [cytosol] | several | - | k141_14_37 or k141_14_544 or (k141_14_544 and k141_24_34) | -
L-carnitine/D-carnitine antiporter (periplasm) | D-Carnitine [cytosol] + L-Carnitine [periplasm] → D-Carnitine [periplasm] + L-Carnitine [cytosol] | several | - | - | -
D-carnitine outward transport (H+ antiport) | D-Carnitine [periplasm] + H+ [periplasm] → D-Carnitine [cytosol] + H+ [cytosol] | several | - | k141_14_121 | -
Chromate transport via ABC system (periplasm) | ATP [cytosol] + Chromate [periplasm] + H2O [cytosol] → ADP [cytosol] + Chromate [cytosol] + H+ [cytosol] + Phosphate [cytosol] | several | - | k141_14_231 or (k141_11_18 and k141_26_35) | -
Chromate transport out via proton antiport (cytoplasm to periplasm) | Chromate [cytosol] + H+ [periplasm] → Chromate [periplasm] + H+ [cytosol] | several | - | - | -
L-cysteine export via ABC system (cytoplasm to periplasm) | ATP [cytosol] + L-Cysteine [cytosol] + H2O [cytosol] → ADP [cytosol] + L-Cysteine [periplasm] + H+ [cytosol] + Phosphate [cytosol] | several | 3.6.3.21 | k141_18_99 or (k141_18_99 and k141_8_8) | -
L-cysteine uptake via ABC system (periplasm) | ATP [cytosol] + L-Cysteine [periplasm] + H2O [cytosol] → ADP [cytosol] + L-Cysteine [cytosol] + H+ [cytosol] + Phosphate [cytosol] | several | 3.6.3.21 | (k141_14_126 and k141_3_4) or (k141_14_31 and k141_3_4) | -
D-arabinose transport via ABC system (periplasm) | D Arabinose [periplasm] + ATP [cytosol] + H2O [cytosol] → ADP [cytosol] + D Arabinose [cytosol] + H+ [cytosol] + Phosphate [cytosol] | several | - | k141_14_139 | -
D-arabinose transport via proton antiport (periplasm) | D Arabinose [cytosol] + H+ [periplasm] → D Arabinose [periplasm] + H+ [cytosol] | several | - | - | -
Glycine betaine transport via ABC system (periplasm) | ATP [cytosol] + Glycine betaine [periplasm] + H2O [cytosol] → ADP [cytosol] + Glycine betaine [cytosol] + H+ [cytosol] + Phosphate [cytosol] | several | - | k141_14_37 or k141_31_38 | -
Glycine betaine transport via proton antiport (periplasm) | Glycine betaine [cytosol] + H+ [periplasm] → Glycine betaine [periplasm] + H+ [cytosol] | several | - | - | -
Glycine betaine transport via proton symport (periplasm) | Glycine betaine [periplasm] + H+ [periplasm] → Glycine betaine [cytosol] + H+ [cytosol] | several | - | k141_14_121 | -
Glycine transport in via proton symport (periplasm) | Glycine [periplasm] + H+ [periplasm] → Glycine [cytosol] + H+ [cytosol] | several | - | k141_7_87 | -
Glycine transport via facillitated diffusion | Glycine [cytosol] ⇌ Glycine [periplasm] | several | - | k141_18_36 | -
Glutathione export via ABC system (cytoplasm to periplasm) | ATP [cytosol] + Reduced glutathione [cytosol] + H2O [cytosol] → ADP [cytosol] + Reduced glutathione [periplasm] + H+ [cytosol] + Phosphate [cytosol] | several | - | k141_18_99 or k141_4_13 or (k141_18_99 and k141_8_8) | -
Reduced glutathione via ABC system (periplasm) | ATP [cytosol] + Reduced glutathione [periplasm] + H2O [cytosol] → ADP [cytosol] + Reduced glutathione [cytosol] + H+ [cytosol] + Phosphate [cytosol] | several | - | k141_8_119 and k141_8_89 and k141_8_90 | -
Lactose transport via proton aniport (periplasm) | H+ [periplasm] + Lactose [cytosol] → H+ [cytosol] + Lactose [periplasm] | several | - | k141_14_142 or k141_8_153 | -
Lactose transport via proton symport (periplasm) | H+ [periplasm] + Lactose [periplasm] → H+ [cytosol] + Lactose [cytosol] | several | - | k141_8_189 | -
Melibiose transport in via symport (periplasm) | H+ [periplasm] + Melibiose [periplasm] → H+ [cytosol] + Melibiose [cytosol] | several | - | k141_15_43 | -
Melibiose transport in via antiport (periplasm) | H+ [periplasm] + Melibiose [cytosol] → H+ [cytosol] + Melibiose [periplasm] | several | - | k141_14_142 or k141_8_153 | -
L-phenylalanine reversible transport via proton symport (periplasm) | H+ [periplasm] + L-Phenylalanine [periplasm] → H+ [cytosol] + L-Phenylalanine [cytosol] | several | - | k141_35_71 or k141_35_95 | -
L-phenylalanine transport out (periplasm) | L-Phenylalanine [cytosol] → L-Phenylalanine [periplasm] | several | - | k141_35_71 | -
Spermidine transport via ABC system (periplasm) | ATP [cytosol] + H2O [cytosol] + Spermidine [periplasm] → ADP [cytosol] + H+ [cytosol] + Phosphate [cytosol] + Spermidine [cytosol] | several | 3.6.3.31 | k141_26_35 or k141_29_9 or (k141_26_35 and k141_30_2) | -
Spermidine transport out via proton antiport (periplasm) | H+ [periplasm] + Spermidine [cytosol] → H+ [cytosol] + Spermidine [periplasm] | several | - | - | -
L-tryptophan reversible transport via proton symport (periplasm) | H+ [periplasm] + L-Tryptophan [periplasm] → H+ [cytosol] + L-Tryptophan [cytosol] | several | - | k141_35_71 or k141_35_95 | -
L-tryptophan transport out (periplasm) | L-Tryptophan [cytosol] → L-Tryptophan [periplasm] | several | - | k141_35_71 | -
L-tyrosine reversible transport via proton symport (periplasm) | H+ [periplasm] + L-Tyrosine [periplasm] → H+ [cytosol] + L-Tyrosine [cytosol] | several | - | k141_35_71 or k141_35_95 | -
L-tyrosine transport out (periplasm) | L-Tyrosine [cytosol] → L-Tyrosine [periplasm] | several | - | k141_35_71 | -

Subsystem: Transport, Inner Membrane